# Exopolysaccharide biosynthesis - Mycobacterium avium subsp. paratuberculosis MAP4
KEGG pathway mao00543
Organism: Mycobacterium avium subsp. paratuberculosis MAP4 (Prokaryotes > Bacteria > Actinomycetota > Mycobacterium)
The steps and any description are KEGG's general ones. This genome's genes are matched to them by orthology.
Only part of this genome's gene assignments is listed here.
Class: Metabolism > Glycan biosynthesis and metabolism

[Genes]
* MAP4_1698: Serine acetyltransferase [K00640; EC 2.3.1.30]
* MAP4_1364: UDP-phosphatealpha-N-acetylglucosaminyl transferase [K02851; EC 2.7.8.33, 2.7.8.35]
